# Tryptophan metabolism - Mesorhizobium sp. WSM4904
KEGG pathway mews00380
Organism: Mesorhizobium sp. WSM4904 (Prokaryotes > Bacteria > Alphaproteobacteria > Mesorhizobium)
Genes are placed on KEGG's reference pathway by orthology. The organism may not use every step.
Only part of this genome's gene assignments is listed here.
Class: Metabolism > Amino acid metabolism

[Reactions]
  5-Hydroxy-L-tryptophan => Serotonin. 5-Hydroxy-L-tryptophan <=> Serotonin + CO2 (R02701, EC 4.1.1.28). Catalysed by aromatic-L-amino-acid/L-tryptophan decarboxylase: QAZ47_12830, QAZ47_20190.
  L-Tryptophan => Tryptamine. L-Tryptophan <=> Tryptamine + CO2 (R00685, EC 4.1.1.105, 4.1.1.28). Catalysed by aromatic-L-amino-acid/L-tryptophan decarboxylase: QAZ47_12830, QAZ47_20190.
  3-Hydroxyanthranilate => Cinnavalininate. 2 3-Hydroxyanthranilate + 4 Oxygen <=> Cinnavalininate + 2 Superoxide + 2 Hydrogen peroxide + 2 H+ (R02670, EC 1.11.1.21). Catalysed by catalase-peroxidase: katG (QAZ47_30310).
  Indole-3-acetaldehyde => Indole-3-acetate. Indole-3-acetaldehyde + NAD+ + H2O <=> Indole-3-acetate + NADH + H+ (R02678, EC 1.2.1.3). Catalysed by aldehyde dehydrogenase (NAD+): QAZ47_02105.
  (Indol-3-yl)acetamide => Indole-3-acetate. (Indol-3-yl)acetamide + H2O <=> Indole-3-acetate + Ammonia (R03096, EC 3.5.1.4). Catalysed by amidase: QAZ47_10545.
  3-Indoleacetonitrile => (Indol-3-yl)acetamide. (Indol-3-yl)acetamide <=> 3-Indoleacetonitrile + H2O (R04020, EC 4.2.1.84). Catalysed by nitrile hydratase subunit alpha: nthA (QAZ47_16875); nitrile hydratase subunit beta: nthB (QAZ47_16880).
  2-Oxoadipate => Glutaryl-CoA. 2-Oxoadipate + CoA + NAD+ <=> Glutaryl-CoA + CO2 + NADH + H+ (R01933, EC 1.2.1.-). Catalysed by dihydrolipoyl dehydrogenase: lpdA (QAZ47_04160), lpdA (QAZ47_04745), lpdA (QAZ47_21245); 2-oxoglutarate dehydrogenase E2 component (dihydrolipoamide succinyltransferase): odhB (QAZ47_04725).
  Crotonoyl-CoA => (S)-3-Hydroxybutanoyl-CoA. (S)-3-Hydroxybutanoyl-CoA <=> Crotonoyl-CoA + H2O (R03026, EC 4.2.1.17). Catalysed by 3-hydroxyacyl-CoA dehydrogenase / enoyl-CoA hydratase / 3-hydroxybutyryl-CoA epimerase: QAZ47_31880.
  (S)-3-Hydroxybutanoyl-CoA => Acetoacetyl-CoA. (S)-3-Hydroxybutanoyl-CoA + NAD+ <=> Acetoacetyl-CoA + NADH + H+ (R01975, EC 1.1.1.35). Catalysed by 3-hydroxyacyl-CoA dehydrogenase / enoyl-CoA hydratase / 3-hydroxybutyryl-CoA epimerase: QAZ47_31880.
  5-Hydroxykynurenine => 5-Hydroxykynurenamine. 5-Hydroxykynurenamine + CO2 <=> 5-Hydroxykynurenine (R04909, EC 4.1.1.28). Catalysed by aromatic-L-amino-acid/L-tryptophan decarboxylase: QAZ47_12830, QAZ47_20190.
  5-Hydroxyindoleacetaldehyde => 5-Hydroxyindoleacetate. 5-Hydroxyindoleacetaldehyde + NAD+ + H2O <=> 5-Hydroxyindoleacetate + H+ + NADH (R04903, EC 1.2.1.3). Catalysed by aldehyde dehydrogenase (NAD+): QAZ47_02105.
